CP053697 (sDiegoMart/coralme): Inorganic Ion Transport and Metabolism
Organism: an organism or community that the file does not name
37 reactions and 46 genes.
The model file names no subsystems; reactions are grouped by the subsystem or pathway that their identifiers have in BiGG, VMH, KEGG or MetaCyc, so a group may be only a fragment of its pathway.

- Cadmium [periplasm] → Cadmium [cytosol]. Cadmium (+2) transport in via permease (no H+), no gene assigned.
- Co2+ [periplasm] → Co2+ [cytosol]. Cobalt transport in via permease (no H+), encoded by G_PA14_12300 [HNE05_14825].
- O2 + Reduced FMN + Isethionic acid → H2O + H+ + Sulfite + FMN + Glycolaldehyde in the cytosol. FMNH2-dependent monooxygenase (EC 1.14.14.5), encoded by G_PA14_19560 [HNE05_17035].
- O2 + Reduced FMN + Methanesulfonate → H2O + H+ + Formaldehyde + Sulfite + FMN in the cytosol. FMNH2-dependent monooxygenase (methanesulfonate) (EC 1.14.14.34, 1.14.14.5), encoded by G_PA14_19560 [HNE05_17035] or G_PA14_19560 [HNE05_17035].
- O2 + Reduced FMN + Ethanesulfonate → H2O + H+ + Sulfite + Acetaldehyde + FMN in the cytosol. FMNH2-dependent monooxygenase (ethanesulfonate) (EC 1.14.14.5), encoded by G_PA14_19560 [HNE05_17035] or G_PA14_19560 [HNE05_17035].
- O2 + Reduced FMN + Butanesulfonate → H2O + H+ + Sulfite + FMN + Butanal in the cytosol. FMNH2-dependent monooxygenase (butanesulfonate) (EC 1.14.14.5), encoded by G_PA14_19560 [HNE05_17035] or G_PA14_19560 [HNE05_17035].
- O2 + Reduced FMN + Sulfoacetate → H2O + H+ + Sulfite + FMN + Glyoxylate in the cytosol. FMNH2-dependent monooxygenase (sulfoacetate) (EC 1.14.14.5), encoded by G_PA14_19560 [HNE05_17035] or G_PA14_19560 [HNE05_17035].
- Ferric 2,3-dihydroxybenzoylserine → Fe3+ + 2,3-dihydroxybenzoylserine in the cytosol. Release of Fe(III) from ferric 2,3-dihydroxybenzoylserine, no gene assigned.
- H+ [periplasm] + Enterochelin [periplasm] → H+ [cytosol] + Enterochelin [extracellular space]. Enterochelin transport (secretion periplasm), encoded by G_PA14_65750 [HNE05_00865].
- Fe3+ + Enterochelin → Fe-enterobactin in the extracellular space. Enterobactin Fe(III) binding (spontaneous), encoded by G_PA_s0001 [PA_s0001].
- H+ [periplasm] + Hg2+ [cytosol] → H+ [cytosol] + Hg2+ [periplasm]. Mercury (Hg+2) transport out via proton antiport (periplasm), encoded by G_PA14_12610 [HNE05_00980].
- Magnesium [periplasm] → Magnesium [cytosol]. Magnesium (+2) transport in via diffusion, encoded by G_PA14_52460 [HNE05_05415] or G_PA14_12300 [HNE05_14825].
- H+ [periplasm] + Mn2+ [cytosol] → H+ [cytosol] + Mn2+ [periplasm]. Manganese (Mn+2) transport out via proton antiport (periplasm), encoded by G_PA14_12610 [HNE05_00980].
- ATP [cytosol] + H2O [cytosol] + Molybdate [periplasm] → ADP [cytosol] + Phosphate [cytosol] + H+ [cytosol] + Molybdate [cytosol]. Molybdate transport via ABC system (periplasm) (EC 3.6.3.29), encoded by G_PA14_40390 [HNE05_11350] and G_PA14_40410 [HNE05_11355] and G_PA14_40420 [HNE05_11360].
- Ammonium [periplasm] ⇌ Ammonium [cytosol]. Ammonia reversible transport (periplasm), encoded by G_PA14_69795 [HNE05_18920] or G_PA14_24780 [HNE05_06500].
- Nitric oxide [periplasm] ⇌ Nitric oxide [cytosol]. NO transport (diffusion), no gene assigned.
- O2 [periplasm] ⇌ O2 [cytosol]. O2 transport via diffusion (periplasm), encoded by G_PA_s0001 [PA_s0001].
- H+ [periplasm] + Phosphate [periplasm] ⇌ Phosphate [cytosol] + H+ [cytosol]. Phosphate reversible transport via symport (periplasm), encoded by G_PA14_68780 [HNE05_16395].
- ATP [cytosol] + H2O [cytosol] + Phosphate [periplasm] → ADP [cytosol] + 2 Phosphate [cytosol] + H+ [cytosol]. Phosphate transport via ABC system (uptake, periplasm) (EC 3.6.3.27), encoded by G_PA14_70830 [HNE05_18570] and G_PA14_70810 [HNE05_18575] and G_PA14_70850 [HNE05_18565] and G_PA14_70860 [HNE05_18560].
- Reduced riboflavin + 2 Salmochelin-S4-Fe-III → 2 H+ + Riboflavin + 2 Fe2+ + 2 Salmochelin-S4 in the cytosol. Salmochelin S4 Fe III reduction Fe III unloading, no gene assigned.
- H+ [periplasm] + Fe2+ [cytosol] → H+ [cytosol] + Fe2+ [periplasm]. Iron (Fe+2) transport out via proton antiport (periplasm), encoded by G_PA14_12610 [HNE05_00980].
- Fe2+ [periplasm] → Fe2+ [cytosol]. Iron (+2) transport in via permease (no H+), encoded by G_PA14_69300 [PA14_69300].
- 4 H+ + O2 + 4 Fe2+ → 2 H2O + 4 Fe3+ in the periplasm. Ferroxidase (EC 1.16.3.1), encoded by G_PA14_18670 [HNE05_11595].
- ATP [cytosol] + H2O [cytosol] + Fe3+ [periplasm] → ADP [cytosol] + Phosphate [cytosol] + H+ [cytosol] + Fe3+ [cytosol]. Iron (III) transport via ABC system (periplasm to cytoplasm) (EC 3.6.3.30), encoded by G_PA14_68900 [HNE05_16475] and G_PA14_68890 [HNE05_16465] and G_PA14_18600 [HNE05_11620].
- H+ [periplasm] + Salmochelin-S4 [periplasm] → H+ [cytosol] + Salmochelin-S4 [extracellular space]. Salmochelin S4 transport secretion periplasm, no gene assigned.
- ATP [cytosol] + H2O [cytosol] + Sulfate [periplasm] → ADP [cytosol] + Phosphate [cytosol] + H+ [cytosol] + Sulfate [cytosol]. Sulfate transport via ABC system (periplasm) (EC 3.6.3.25), encoded by (G_PA14_03650 [HNE05_17130] and G_PA14_03700 [HNE05_17115] and G_PA14_03680 [HNE05_17120] and G_PA14_03670 [HNE05_17125]) or (G_PA14_03650 [HNE05_17130] and G_PA14_03680 [HNE05_17120] and G_PA14_03670 [HNE05_17125] and G_PA14_45110 [HNE05_17055]).
- ATP [cytosol] + H2O [cytosol] + Thiosulfate [periplasm] → ADP [cytosol] + Phosphate [cytosol] + H+ [cytosol] + Thiosulfate [cytosol]. Thiosulfate transport via ABC system (periplasm) (EC 3.6.3.25), encoded by (G_PA14_03650 [HNE05_17130] and G_PA14_03700 [HNE05_17115] and G_PA14_03680 [HNE05_17120] and G_PA14_03670 [HNE05_17125]) or (G_PA14_03650 [HNE05_17130] and G_PA14_03680 [HNE05_17120] and G_PA14_03670 [HNE05_17125] and G_PA14_45110 [HNE05_17055]).
- ATP [cytosol] + H2O [cytosol] + Zinc [periplasm] → ADP [cytosol] + Phosphate [cytosol] + H+ [cytosol] + Zinc [cytosol]. Zinc (Zn+2) transport via ABC system (periplasm) (EC 3.6.3.5, 3.6.3.-), encoded by G_PA14_72550 [HNE05_17560] and G_PA14_72590 [HNE05_17575] and G_PA14_72580 [HNE05_17570].
- 2 Reduced glutathione + Arsenate → H2O + Oxidized glutathione + Arsenite in the cytosol. Arsenate reductase (EC 1.20.4.1), encoded by G_PA14_51980 [HNE05_04030].
- H+ [periplasm] + Nitrite [periplasm] ⇌ H+ [cytosol] + Nitrite [cytosol]. Nitrite transport in via proton symport, reversible (periplasm), encoded by G_PA14_41510 [HNE05_08455].
- ATP [cytosol] + H2O [cytosol] + Cu2+ [cytosol] → ADP [cytosol] + Phosphate [cytosol] + H+ [cytosol] + Cu2+ [periplasm]. Copper (Cu+2) ABC transporter (periplasm) (EC 3.6.3.-, 3.6.3.4, 3.6.3.54), encoded by G_PA14_13170 [HNE05_13085].
- Cu2+ [periplasm] → Cu2+ [cytosol]. Copper transport in via permease (no H+), no gene assigned.
- ATP [cytosol] + H2O [cytosol] + Potassium [periplasm] → ADP [cytosol] + Phosphate [cytosol] + H+ [cytosol] + Potassium [cytosol]. Potassium ABC transporter (periplasm) (EC 3.6.3.10, 3.6.3.12), encoded by G_PA14_43400 [HNE05_07320] and G_PA14_43380 [HNE05_07325] and G_PA14_43370 [HNE05_07330] and G_PA14_43405 [HNE05_07315].
- H+ [periplasm] + Potassium [cytosol] → H+ [cytosol] + Potassium [periplasm]. Potassium transport out via proton antiport (periplasm), encoded by G_PA14_66380 [HNE05_15495] or (G_PA14_50730 [HNE05_05080] and G_PA14_50720 [HNE05_05085] and G_PA14_50710 [HNE05_05090] and G_PA14_50700 [HNE05_05095] and G_PA14_50690 [HNE05_05100] and G_PA14_50680 [HNE05_05105]).
- H+ [periplasm] + Potassium [periplasm] → H+ [cytosol] + Potassium [cytosol]. Potassium transport in via proton symport (periplasm), encoded by (G_PA14_00170 [HNE05_17820] and G_PA14_40470 [HNE05_11075]) or (G_PA14_00170 [HNE05_17820] and G_PA14_40470 [HNE05_11075]) or G_PA14_65040 [HNE05_01065].
- H+ [periplasm] + Nickel [cytosol] → H+ [cytosol] + Nickel [periplasm]. Nickle (Ni+2) transport out via proton antiport (periplasm), encoded by G_PA14_12610 [HNE05_00980].
- ATP [cytosol] + H2O [cytosol] + Nickel [periplasm] → ADP [cytosol] + Phosphate [cytosol] + H+ [cytosol] + Nickel [cytosol]. Nickel transport via ABC system (uptake, periplasm) (EC 3.6.3.24), no gene assigned.